pentose phosphate pathway (oxidative branch) I in an organism or community that the file does not name
Subsystem of output_orthofinder_from_LF82 (PaulineGHG/aucomana), a genome-scale metabolic model of an organism or community that the file does not name. It holds 3 reactions and 3 genes.

- D-glucopyranose 6-phosphate + NADP+ => 6-phospho D-glucono-1,5-lactone + NADPH + H+ in the cytosol. glucose-6-phosphate 1-dehydrogenase, encoded by UTI89_C2055.
- 6-phospho D-glucono-1,5-lactone + H2O => H+ + D-gluconate 6-phosphate in the cytosol. 6-phosphogluconolactonase, encoded by UTI89_C0765.
- D-gluconate 6-phosphate + NADP+ => NADPH + D-ribulose 5-phosphate + CO2 in the cytosol. 6-phosphogluconate dehydrogenase, decarboxylating, encoded by UTI89_C2302.